A KEGG organism pathway
Organism: Rickettsia lanei HLP 7421
Projected from a reference pathway through KEGG orthologs, so not all of it need apply to this organism.
Only part of this genome's gene assignments is listed here.

## Reactions
* Acetyl-[acyl-carrier protein] + Malonyl-[acyl-carrier protein] <=> Acetoacetyl-[acp]. Acetyl-[acyl-carrier protein] + Malonyl-[acyl-carrier protein] <=> Acetoacetyl-[acp] + CO2 + Acyl-carrier protein (R04355, EC 2.3.1.179). Catalysed by 3-oxoacyl-[acyl-carrier-protein] synthase II: fabF (ACHBLB_01455).
* Butyryl-[acp] + Malonyl-[acyl-carrier protein] <=> 3-Oxohexanoyl-[acp]. Butyryl-[acp] + Malonyl-[acyl-carrier protein] <=> 3-Oxohexanoyl-[acp] + CO2 + Acyl-carrier protein (R04952, EC 2.3.1.179). Catalysed by 3-oxoacyl-[acyl-carrier-protein] synthase II: fabF.
* Hexanoyl-[acp] + Malonyl-[acyl-carrier protein] <=> 3-Oxooctanoyl-[acp]. Hexanoyl-[acp] + Malonyl-[acyl-carrier protein] <=> 3-Oxooctanoyl-[acp] + CO2 + Acyl-carrier protein (R04957, EC 2.3.1.179). Catalysed by 3-oxoacyl-[acyl-carrier-protein] synthase II: fabF.
* Octanoyl-[acp] + Malonyl-[acyl-carrier protein] <=> 3-Oxodecanoyl-[acp]. Octanoyl-[acp] + Malonyl-[acyl-carrier protein] <=> 3-Oxodecanoyl-[acp] + CO2 + Acyl-carrier protein (R04960, EC 2.3.1.179). Catalysed by 3-oxoacyl-[acyl-carrier-protein] synthase II: fabF.
* Decanoyl-[acp] + Malonyl-[acyl-carrier protein] <=> 3-Oxododecanoyl-[acp]. Decanoyl-[acp] + Malonyl-[acyl-carrier protein] <=> 3-Oxododecanoyl-[acp] + CO2 + Acyl-carrier protein (R04963, EC 2.3.1.179). Catalysed by 3-oxoacyl-[acyl-carrier-protein] synthase II: fabF.
* Dodecanoyl-[acyl-carrier protein] + Malonyl-[acyl-carrier protein] <=> 3-Oxotetradecanoyl-[acp]. Dodecanoyl-[acyl-carrier protein] + Malonyl-[acyl-carrier protein] <=> 3-Oxotetradecanoyl-[acp] + CO2 + Acyl-carrier protein (R04726, EC 2.3.1.179). Catalysed by 3-oxoacyl-[acyl-carrier-protein] synthase II: fabF.
* Tetradecanoyl-[acp] + Malonyl-[acyl-carrier protein] <=> 3-Oxohexadecanoyl-[acp]. Tetradecanoyl-[acp] + Malonyl-[acyl-carrier protein] <=> 3-Oxohexadecanoyl-[acp] + CO2 + Acyl-carrier protein (R04968, EC 2.3.1.179). Catalysed by 3-oxoacyl-[acyl-carrier-protein] synthase II: fabF.
* Fumarate <=> (S)-Malate. (S)-Malate <=> Fumarate + H2O (R01082, EC 4.2.1.2). Catalysed by fumarate hydratase, class II: fumC (ACHBLB_00540).
* Succinate <=> Succinyl-CoA. ATP + Succinate + CoA <=> ADP + Orthophosphate + Succinyl-CoA (R00405, EC 6.2.1.5). Catalysed by succinyl-CoA synthetase alpha subunit: sucD (ACHBLB_05805); succinyl-CoA synthetase beta subunit: sucC (ACHBLB_05810).
* UDP-2,3-bis(3-hydroxytetradecanoyl)glucosamine + Lipid X <=> Lipid A disaccharide. UDP-2,3-bis(3-hydroxytetradecanoyl)glucosamine + Lipid X <=> UDP + Lipid A disaccharide (R04606, EC 2.4.1.182). Catalysed by lipid-A-disaccharide synthase: lpxB (ACHBLB_04875).
* Lipid A disaccharide <=> 2,3,2'3'-Tetrakis(3-hydroxytetradecanoyl)-D-glucosaminyl-1,6-beta-D-glucosamine 1,4'-bisphosphate. ATP + Lipid A disaccharide <=> ADP + 2,3,2'3'-Tetrakis(3-hydroxytetradecanoyl)-D-glucosaminyl-1,6-beta-D-glucosamine 1,4'-bisphosphate (R04657, EC 2.7.1.130). Catalysed by tetraacyldisaccharide 4'-kinase: lpxK (ACHBLB_01015).
* L-Glutamate <=> L-Glutamyl-tRNA(Glu). tRNA(Glu) + L-Glutamate + ATP <=> L-Glutamyl-tRNA(Glu) + Diphosphate + AMP (R05578, EC 6.1.1.17). Catalysed by glutamyl-tRNA synthetase: gltX (ACHBLB_00240), gltX (ACHBLB_04940).
* Glycine <=> Ammonia. Glycine + Tetrahydrofolate + NAD+ <=> 5,10-Methylenetetrahydrofolate + Ammonia + CO2 + NADH + H+ (R01221, EC 1.4.1.27). Catalysed by dihydrolipoyl dehydrogenase: lpdA (ACHBLB_01735), lpdA (ACHBLB_06735).
* Malonyl-[acp] methyl ester <=> 3-Ketoglutaryl-[acp] methyl ester. Malonyl-[acp] methyl ester + Malonyl-[acyl-carrier protein] <=> 3-Ketoglutaryl-[acp] methyl ester + CO2 + Acyl-carrier protein (R10115, EC 2.3.1.179). Catalysed by 3-oxoacyl-[acyl-carrier-protein] synthase II: fabF.
* Glutaryl-[acp] methyl ester <=> 3-Ketopimeloyl-[acp] methyl ester. Glutaryl-[acp] methyl ester + Malonyl-[acyl-carrier protein] <=> 3-Ketopimeloyl-[acp] methyl ester + CO2 + Acyl-carrier protein (R10119, EC 2.3.1.179). Catalysed by 3-oxoacyl-[acyl-carrier-protein] synthase II: fabF.
* (2S,4S)-4-Hydroxy-2,3,4,5-tetrahydrodipicolinate <=> 2,3,4,5-Tetrahydrodipicolinate. 2,3,4,5-Tetrahydrodipicolinate + NAD+ + H2O <=> (2S,4S)-4-Hydroxy-2,3,4,5-tetrahydrodipicolinate + NADH + H+ (R04198, EC 1.17.1.8). Catalysed by 4-hydroxy-tetrahydrodipicolinate reductase: dapB (ACHBLB_03545).
* (2S,4S)-4-Hydroxy-2,3,4,5-tetrahydrodipicolinate <=> 2,3,4,5-Tetrahydrodipicolinate. 2,3,4,5-Tetrahydrodipicolinate + NADP+ + H2O <=> (2S,4S)-4-Hydroxy-2,3,4,5-tetrahydrodipicolinate + NADPH + H+ (R04199, EC 1.17.1.8). Catalysed by 4-hydroxy-tetrahydrodipicolinate reductase: dapB.
* LL-2,6-Diaminoheptanedioate <=> meso-2,6-Diaminoheptanedioate (R02735, EC 5.1.1.7). Catalysed by diaminopimelate epimerase: dapF (ACHBLB_05700).
* 2,3,4,5-Tetrahydrodipicolinate <=> N-Succinyl-2-L-amino-6-oxoheptanedioate. Succinyl-CoA + 2,3,4,5-Tetrahydrodipicolinate + H2O <=> CoA + N-Succinyl-2-L-amino-6-oxoheptanedioate (R04365, EC 2.3.1.117). Catalysed by 2,3,4,5-tetrahydropyridine-2,6-dicarboxylate N-succinyltransferase: dapD (ACHBLB_03820).
* Enzyme N6-(dihydrolipoyl)lysine <=> Enzyme N6-(lipoyl)lysine. Enzyme N6-(dihydrolipoyl)lysine + NAD+ <=> Enzyme N6-(lipoyl)lysine + NADH + H+ (R07618, EC 1.8.1.4). Catalysed by dihydrolipoyl dehydrogenase: lpdA.
* 7-Carboxy-7-carbaguanine <=> 7-Cyano-7-carbaguanine. 2 ATP + Ammonia + 7-Carboxy-7-carbaguanine <=> 2 AMP + 2 Diphosphate + 7-Cyano-7-carbaguanine (R09978, EC 6.3.4.20). Catalysed by 7-cyano-7-deazaguanine synthase: queC (ACHBLB_00895).
* dTMP <=> dTDP. ATP + dTMP <=> ADP + dTDP (R02094, EC 2.7.4.9). Catalysed by dTMP kinase: tmk (ACHBLB_00760).
* Acetyl-CoA + Malonyl-[acyl-carrier protein] <=> Acetoacetyl-[acp]. Acetyl-CoA + Malonyl-[acyl-carrier protein] <=> Acetoacetyl-[acp] + CoA + CO2 (R10707, EC 2.3.1.180). Catalysed by 3-oxoacyl-[acyl-carrier-protein] synthase III: ACHBLB_01525.
* Dihydrolipoylprotein <=> Lipoylprotein. Dihydrolipoylprotein + NAD+ <=> Lipoylprotein + NADH + H+ (R03815, EC 1.8.1.4). Catalysed by dihydrolipoyl dehydrogenase: lpdA.
* Ubiquinone + NADH + H+ => Ubiquinol + NAD+. Ubiquinone + NADH + H+ + 4 H+ <=> Ubiquinol + NAD+ + 4 H+ (R11945, EC 7.1.1.2). Catalysed by NADH-quinone oxidoreductase subunit F: nuoF (ACHBLB_03340); NADH-quinone oxidoreductase subunit H: nuoH (ACHBLB_01685); NADH-quinone oxidoreductase subunit L: nuoL (ACHBLB_01660).
* 2-Oxoadipate <=> Glutaryl-CoA. 2-Oxoadipate + CoA + NAD+ <=> Glutaryl-CoA + CO2 + NADH + H+ (R01933, EC 1.2.1.-). Catalysed by dihydrolipoyl dehydrogenase: lpdA.
* Malonyl-[acyl-carrier protein] + Hexadecanoyl-[acp] <=> 3-Oxostearoyl-[acp]. Hexadecanoyl-[acp] + Malonyl-[acyl-carrier protein] <=> 3-Oxostearoyl-[acp] + Acyl-carrier protein + CO2 (R07762, EC 2.3.1.179). Catalysed by 3-oxoacyl-[acyl-carrier-protein] synthase II: fabF.
* Pyruvate <=> Acetyl-CoA. Pyruvate + CoA + NAD+ <=> Acetyl-CoA + CO2 + NADH + H+ (R00209, EC 1.2.1.104). Catalysed by dihydrolipoyl dehydrogenase: lpdA.
* 2-Oxoglutarate <=> Succinyl-CoA. 2-Oxoglutarate + CoA + NAD+ <=> Succinyl-CoA + CO2 + NADH + H+ (R08549, EC 1.2.1.105). Catalysed by dihydrolipoyl dehydrogenase: lpdA.
* Itaconate <=> Itaconyl-CoA. ATP + Itaconate + CoA <=> ADP + Orthophosphate + Itaconyl-CoA (R02404, EC 6.2.1.5). Catalysed by succinyl-CoA synthetase alpha subunit: sucD; succinyl-CoA synthetase beta subunit: sucC.
* dUDP <=> dUMP. ATP + dUMP <=> ADP + dUDP (R02098, EC 2.7.4.9). Catalysed by dTMP kinase: tmk.
* Glutaminyl-tRNA <=> L-Glutamyl-tRNA(Gln). Glutaminyl-tRNA + L-Glutamate + Orthophosphate + ADP <=> L-Glutamyl-tRNA(Gln) + L-Glutamine + ATP + H2O (R03905, EC 6.3.5.7). Catalysed by aspartyl-tRNA(Asn)/glutamyl-tRNA(Gln) amidotransferase subunit B: gatB (ACHBLB_03560).
* Acyl-[acyl-carrier protein] + Malonyl-[acyl-carrier protein] <=> 3-Oxoacyl-[acyl-carrier protein] + CO2 + Acyl-carrier protein (R02768, EC 2.3.1.179). Catalysed by 3-oxoacyl-[acyl-carrier-protein] synthase II: fabF.

## Other genes on the map
* atpA (ACHBLB_01720): F-type H+/Na+-transporting ATPase subunit alpha [K02111; EC 7.1.2.2, 7.2.2.1]

Name of this pathway: Metabolic pathways - Rickettsia lanei HLP 7421
KEGG pathway rld01100
Class: Pathway map

## Modules complete in this genome
* NADH:quinone oxidoreductase, prokaryotes (M00144)
* F-type ATPase, prokaryotes and chloroplasts (M00157)
* PreQ1 biosynthesis, GTP => 7-Aminomethyl-7-deazaguanine (M00988)
